One subsystem of 2702.506 (emmamglass/bacterialvaginosis_interactions), a genome-scale metabolic model of Gardnerella vaginalis: 13 reactions and 15 genes.
The model file names no subsystems; reactions are grouped by the subsystem or pathway that their identifiers have in BiGG, VMH, KEGG or MetaCyc, so a group may be only a fragment of its pathway.
The model names genes by KEGG entries, such as nca:Noca_0613. These are probably homologs, not this organism's own genes.

1. 2,6-dihydroxypseudooxynicotinehydrolase, EC 3.7.1.-, 3.7.1.19
   2,6-Dihydroxypseudooxynicotine + H2O <-> 4-Methylaminobutyrate + 2,6-Dihydroxypyridine + H+  (cytosol)
   Genes: nca:Noca_0613

2. NAD diphosphatase, EC 3.6.1.22, 3.6.1.9
   H2O + NAD -> AMP + 2 H+ + Nicotinamide ribonucleotide  (cytosol)
   Genes: poc:NCTC13071_01717

3. Nicotinamide ribonucleotide phosphohydrolase, EC 3.1.3.5
   Nicotinamide ribonucleotide + H2O <-> N-Ribosylnicotinamide + Phosphate  (cytosol)
   Genes: bih:BIP78_1623

4. N-ribosylnicotinamide ribohydrolase, EC 3.2.2.-, 3.2.2.1
   H2O + N-Ribosylnicotinamide -> beta-D-Ribofuranose + H+ + Nicotinamide  (cytosol)
   Genes: gvg:HMPREF0421_21146 or tta:Theth_1215 or gvh:HMPREF9231_1032

5. Nicotinamidase, EC 3.5.1.19, 3.5.1.4
   Nicotinamide + H2O <-> Niacin + NH3  (cytosol)
   Genes: tep:TepRe1_1603 or cbut:ATN24_11745

6. Nicotinate Phosphoribosyltransferase, EC 2.4.2.11
   PPi + Nicotinate ribonucleotide <-> PRPP + Niacin  (cytosol)
   Genes: aaxa:NCTC10138_01451 or gvh:HMPREF9231_0401

7. Atp:Nicotinamide-Nucleotide Adenylyltransferase, Nucleus, EC 2.7.7.1, 2.7.7.18
   ATP + Nicotinamide ribonucleotide <-> NAD + PPi  (cytosol)
   Genes: mul:MUL_3692 or gvh:HMPREF9231_0707

8. Nicotinamide-D-ribonucleotide amidohydrolase, EC 3.5.1.42
   H2O + Nicotinamide ribonucleotide <-> NH3 + Nicotinate ribonucleotide  (cytosol)
   Genes: gvg:HMPREF0421_20869

9. Nicotinate D-ribonucleotide phosphohydrolase, EC 3.1.3.5
   Nicotinate ribonucleotide + H2O -> Nicotinate D-ribonucleoside + Phosphate  (cytosol)
   Genes: bih:BIP78_1623

10. Atp:Nicotinamide-Nucleotide Adenylyltransferase, Nucleus, EC 2.7.7.1, 2.7.7.18
   ATP + Nicotinate ribonucleotide -> Deamido-NAD + PPi  (cytosol)
   Genes: mul:MUL_3692 or gvh:HMPREF9231_0707

11. Nad(+) Synthase (Glutamine-Hydrolysing), EC 6.3.5.1
   H2O + ATP + L-Glutamine + Deamido-NAD -> NAD + PPi + AMP + L-Glutamate + 2 H+  (cytosol)
   Genes: gvh:HMPREF9231_0920

12. Deamino-NAD+ nucleotidohydrolase, EC 3.6.1.22, 3.6.1.9
   H2O + Deamido-NAD <-> AMP + 2 H+ + Nicotinate ribonucleotide  (cytosol)
   Genes: poc:NCTC13071_01717

13. Rxnbwi-19.X, EC 2.7.1.23
   ATP + NAD <-> NADP + ADP + H+  (cytosol)
   Genes: gvg:HMPREF0421_20594

Genes: bih:BIP78_1623, mul:MUL_3692, gvh:HMPREF9231_0707, tep:TepRe1_1603, cbut:ATN24_11745, gvg:HMPREF0421_21146, tta:Theth_1215, gvh:HMPREF9231_1032, gvg:HMPREF0421_20869, nca:Noca_0613, aaxa:NCTC10138_01451, gvh:HMPREF9231_0401, gvh:HMPREF9231_0920, poc:NCTC13071_01717, gvg:HMPREF0421_20594

Subsystem: Nicotinate and nicotinamide metabolism